Alcanivorax-pacificus (paromita98/RECONSTRUCTION-OF-GENOME-SCALE-METABOLIC-MODEL): glycogen degradation I
Organism: Isoalcanivorax pacificus
8 reactions.

- ATP + D-Glucose -> H+ + ADP + D-glucose-6-phosphate in the cytosol. ATP:D-glucose 6-phosphotransferase (EC 2.7.1.1, 2.7.1.2), no gene assigned. KEGG R00299; MetaNetX MNXR100612.
- Glucose-1-phosphate <-> D-glucose-6-phosphate in the cytosol. alpha-D-Glucose 1-phosphate 1,6-phosphomutase (EC 5.4.2.2, 2.7.5.1), no gene assigned. KEGG R08639; MetaNetX MNXR102548.
- Ribose 1-phosphate <-> ribose-5-phosphate in the cytosol. D-Ribose 1,5-phosphomutase (EC 5.4.2.2, 2.7.5.1), no gene assigned. MetaNetX MNXR106810.
- ATP + beta-D-Glucose -> H+ + ADP + beta-D-Glucose 6-phosphate in the cytosol. ATP:beta-D-glucose 6-phosphotransferase (EC 2.7.1.1, 2.7.1.2), no gene assigned. KEGG R01600; MetaNetX MNXR107081.
- Glucose-1-phosphate <-> beta-D-Glucose 6-phosphate in the cytosol. alpha-D-glucose 1,6-phosphomutase (EC 5.4.2.2, 2.7.5.1), no gene assigned.
- alpha-D-Hexose 1-phosphate <-> alpha-D-Hexose 6-phosphate in the cytosol. alpha-D-Hexose 1-phosphate 1,6-phosphomutase (EC 5.4.2.2, 2.7.5.1), no gene assigned. KEGG R03319; MetaNetX MNXR108091.
- Ribose 1-phosphate <-> alpha-D-Ribose 5-phosphate in the cytosol. D-Ribose 1,5-phosphomutase (EC 5.4.2.2, 2.7.5.1), no gene assigned.
- ATP + ALPHA-D-GLUCOSE -> H+ + ADP + 6-O-phosphonato-alpha-D-glucopyranose in the cytosol. ATP:alpha-D-glucose 6-phosphotransferase (EC 2.7.1.1, 2.7.1.2), no gene assigned.